One subsystem of PlantCoreMetabolism v2.0.0 (cropsinsilico/tissue-specific-FBA-models), a genome-scale metabolic model of an organism or community that the file does not name: 3 reactions.

1. ALLYSINE-DEHYDROG-RXN:NIL, EC 1.2.1.31
   H2O + Allysine + NAD -> 2 H+ + NADH + CPD-468  (cytoplasm)

2. 2-AMINOADIPATE-AMINOTRANSFERASE-RXN:2-aminoadipate aminotransferase, EC 2.6.1.39
   2-KETOGLUTARATE + CPD-468 -> L-Glutamate + 2K-ADIPATE  (cytoplasm)

3. 2-KETO-ADIPATE-DEHYDROG-RXN:NIL
   2K-ADIPATE + CO-A + NAD -> GLUTARYL-COA + CARBON-DIOXIDE + NADH  (mitochondrion)

Subsystem: lysinedegradationII